Latilactobacillus_curvatus_ELA204023_testmultiplegenomes (TheMEMOLab/SalmonMicrobialGenomeAtlas_SMGA): Thiamine metabolism
Organism: Latilactobacillus curvatus
5 reactions and 5 genes.
The model file names no subsystems; reactions are grouped by the subsystem or pathway that their identifiers have in BiGG, VMH, KEGG or MetaCyc, so a group may be only a fragment of its pathway.

1. ATP thiamine diphosphotransferase (R_rxn00440), EC 2.7.6.2
   ATP + Thiamin -> H+ + Thiamine diphosphate + AMP  (cytosol)
   Genes: Latilactobacillus_curvatus_ELA204023__testmultiplegenomes.RAST.CDS.1502

2. ATP 4 amino 5 hydroxymethyl 2 methylpyrimidine 5 phosphotransferase (R_rxn02484), EC 2.7.1.49
   ATP + 4-Amino-5-hydroxymethyl-2-methylpyrimidine -> ADP + H+ + 4-Amino-2-methyl-5-phosphomethylpyrimidine  (cytosol)
   Genes: (Latilactobacillus_curvatus_ELA204023__testmultiplegenomes.RAST.CDS.43 or Latilactobacillus_curvatus_ELA204023__testmultiplegenomes.RAST.CDS.1010 or Latilactobacillus_curvatus_ELA204023__testmultiplegenomes.RAST.CDS.245) or Latilactobacillus_curvatus_ELA204023__testmultiplegenomes.RAST.CDS.245

3. ATP 4 amino 2 methyl 5 phosphomethylpyrimidine phosphotransferase (R_rxn03108), EC 2.7.4.7
   ATP + H+ + 4-Amino-2-methyl-5-phosphomethylpyrimidine -> ADP + 2-Methyl-4-amino-5-hydroxymethylpyrimidine diphosphate  (cytosol)
   Genes: Latilactobacillus_curvatus_ELA204023__testmultiplegenomes.RAST.CDS.43 or Latilactobacillus_curvatus_ELA204023__testmultiplegenomes.RAST.CDS.1010 or Latilactobacillus_curvatus_ELA204023__testmultiplegenomes.RAST.CDS.245

4. 2 methyl 4 amino 5 hydroxymethylpyrimidine diphosphate 4 methyl 5 2 phosphoethyl thiazole 2 methyl 4 aminopyridine 5 methenyltransferase (R_rxn02305), EC 2.5.1.3
   4-Methyl-5-(2-phosphoethyl)-thiazole + 2-Methyl-4-amino-5-hydroxymethylpyrimidine diphosphate -> Diphosphate + Thiamin monophosphate  (cytosol)
   Genes: Latilactobacillus_curvatus_ELA204023__testmultiplegenomes.RAST.CDS.1008

5. thiamine phosphate diphosphorylase (R_rxn23042), EC 2.5.1.3
   2 H+ + 2-Methyl-4-amino-5-hydroxymethylpyrimidine diphosphate + 2-(2-Carboxy-4-methylthiazol-5-yl)ethyl phosphate -> Diphosphate + CO2 + Thiamin monophosphate  (cytosol)
   Genes: Latilactobacillus_curvatus_ELA204023__testmultiplegenomes.RAST.CDS.1008